Sterol Metabolism in Saccharomyces cerevisiae S288C
Subsystem of Results_151006_Aerobic_0.25_iMM904_NADcorrected_1127_FTHFLm_g_m_n_c (tlawrence3/Tasmanian-Devil), a genome-scale metabolic model of Saccharomyces cerevisiae S288C. It holds 16 reactions and 15 genes.
The model file names no subsystems; reactions are grouped by the subsystem or pathway that their identifiers have in BiGG, VMH, KEGG or MetaCyc, so a group may be only a fragment of its pathway.

- S Squalene 2 3 epoxide → Lanosterol in the cytosol. Lanosterol synthase (EC 5.4.99.7), encoded by ERG7 [YHR072W].
- Lanosterol → 4 4 dimethylcholesta 8 14 24 trienol + Formate in the cytosol. Cytochrome P450 lanosterol 14 alpha demethylase  NAD, encoded by (CYB5 [YNL111C] and ERG11 [YHR007C] and MCR1 [YKL150W]) or (CBR1 [YIL043C] and CYB5 [YNL111C] and ERG11 [YHR007C]).
- 4 4 dimethylcholesta 8 14 24 trienol → 4 4 dimethylzymosterol in the cytosol. C 14 sterol reductase, encoded by ERG24 [YNL280C].
- 4 4 dimethylzymosterol → 4 Methylzymosterol intermediate 1 in the cytosol. C 4 sterol methyl oxidase  4 4 dimethylzymosterol, encoded by ERG25 [YGR060W].
- 4 Methylzymosterol intermediate 1 → 4 Methylzymosterol intermediate 2 + CO2 in the cytosol. C 3 sterol dehydrogenase  4 methylzymosterol (EC 5.3.3.1), encoded by ERG26 [YGL001C].
- 4 Methylzymosterol intermediate 2 → 4_methylzymosterol in the cytosol. C 3 sterol keto reductase  4 methylzymosterol (EC 1.1.1.270), encoded by ERG27 [YLR100W].
- 4_methylzymosterol → zymosterol intermediate 1 in the cytosol. C 4 sterol methyl oxidase  4 methylzymosterol, encoded by ERG25 [YGR060W].
- zymosterol intermediate 1 → CO2 + zymosterol intermediate 2 in the cytosol. C 3 sterol dehydrogenase  zymosterol (EC 5.3.3.1), encoded by ERG26 [YGL001C].
- zymosterol intermediate 2 → zymosterol in the cytosol. C 3 sterol keto reductase  zymosterol, encoded by ERG27 [YLR100W].
- S Adenosyl L methionine + zymosterol → S Adenosyl L homocysteine + Ergosta 5 7 22 24 28 tetraen 3beta ol in the cytosol. Cholestenol delta isomerase  lumped reaction (EC 5.3.3.5), no gene assigned.
- S Adenosyl L methionine + zymosterol → S Adenosyl L homocysteine + fecosterol in the cytosol. S adenosyl methionine delta 24 sterol c methyltransferase (EC 2.1.1.41), encoded by ERG6 [YML008C].
- fecosterol → episterol in the cytosol. C 8 sterol isomerase, encoded by ERG2 [YMR202W].
- episterol → ergosta 5 7 24 28 trienol in the cytosol. C 5 sterol desaturase, encoded by ERG3 [YLR056W].
- ergosta 5 7 24 28 trienol → Ergosta 5 7 22 24 28 tetraen 3beta ol in the cytosol. C 22 sterol desaturase  NADP, encoded by ERG5 [YMR015C] and NCP1 [YHR042W].
- ergosta 5 7 24 28 trienol → Ergosta 5 7 22 24 28 tetraen 3beta ol in the cytosol. C 22 sterol desaturase  NAD, encoded by (CBR1 [YIL043C] and CYB5 [YNL111C] and ERG5 [YMR015C]) or (CYB5 [YNL111C] and ERG5 [YMR015C] and MCR1 [YKL150W]).
- 2 Farnesyl_diphosphate → Squalene in the cytosol. Squalene synthase (EC 2.5.1.21), encoded by ERG9 [YHR190W].

Genes: ERG24, ERG5, NCP1, CBR1, CYB5, MCR1, ERG26, ERG27, ERG25, ERG3, ERG2, ERG11, ERG7, ERG6, ERG9